One subsystem of AGORA2 Salmonella enterica subsp enterica serovar Agona str 10 A 05, a genome-scale metabolic model of Salmonella enterica subsp enterica serovar Agona str 10 A 05, version 2.01: 4 reactions and 9 genes.

1. geranyl-diphosphate diphosphate-lyase [(3R)-linalool-forming]
   Geranyl diphosphate + H2O ⇌ (3R)-Linalool + Diphosphate  (cytosol)
   Genes: WP_000424187.1 or SA10_RS19950

2. geranial:NAD+ oxidoreductase
   H2O + NAD+ + trans-Citral ⇌ Geranic acid + 2 H+ + NADH  (cytosol)
   Genes: SA10_RS14605 or WP_001289141.1 or WP_000799940.1

3. 3-hydroxy-5-methylhex-4-enoyl-CoA:NAD+ oxidoreductase
   3-Hydroxy-5-methylhex-4-enoyl-CoA + NAD+ ⇌ 5-Methyl-3-oxo-4-hexenoyl-CoA + H+ + NADH  (cytosol)
   Genes: SA10_RS07600 or SA10_RS23805

4. 3-hydroxy-3-(4-methylpent-3-en-1-yl)glutaryl-CoA acetate-lyase
   3-Hydroxy-3-(4-methylpent-3-en-1-yl)glutaryl-CoA ⇌ 7-Methyl-3-oxo-6-octenoyl-CoA + Acetate  (cytosol)
   Genes: WP_001029668.1 or SA10_RS15470

Genes: WP_000424187.1, SA10_RS19950, SA10_RS14605, WP_001289141.1, WP_000799940.1, SA10_RS07600, SA10_RS23805, WP_001029668.1, SA10_RS15470

Subsystem: Geraniol degradation